AGORA 1.03 Actinomyces graevenitzii C83: genome-scale metabolic model of Actinomyces graevenitzii C83
AGORA reconstructs the metabolism of human gut microbes semi-automatically (Magnusdottir et al. 2017, PMID 27893703).

The model has 1032 reactions, 976 metabolites and 528 genes. Metabolites by compartment: cytosol 860, extracellular space 116.

Subsystems (reactions, genes):
- Transport, extracellular: 130, 56
- Exchange/demand reaction: 124, 100
- Glycerophospholipid metabolism: 118, 16
- Fatty acid synthesis: 93, 4
- Nucleotide interconversion: 54, 26
- Cell wall biosynthesis: 44, 24
- Lipopolysaccharide biosynthesis: 29, 2
- Folate metabolism: 27, 16
- Glycolysis/gluconeogenesis: 25, 27
- Valine, leucine, and isoleucine metabolism: 23, 10
- Peptide metabolism: 18, 6
- Citric acid cycle: 17, 15
- Methionine and cysteine metabolism: 15, 13
- Pyruvate metabolism: 15, 14
- Aminosugar metabolism: 15, 15
- Ubiquinone and other terpenoid-quinone biosynthesis: 14, 9
- Terpenoid backbone biosynthesis: 14, 7
- CoA synthesis: 12, 13
- Vitamin B12 metabolism: 12, 4
- Glycine, serine, alanine, and threonine metabolism: 12, 11
- Pentose phosphate pathway: 12, 12
- Arginine and proline metabolism: 11, 6
- Purine synthesis: 11, 12
- Inositol phosphate metabolism: 10, 8
- Pyrimidine synthesis: 10, 12
- Reactions with no subsystem: 10, 27
- Phenylalanine metabolism: 10, 10
- NAD metabolism: 10, 9
- Starch and sucrose metabolism: 9, 5
- Heme synthesis: 9, 8
- Propanoate metabolism: 8, 9
- Tryptophan metabolism: 8, 7
- Fructose and mannose metabolism: 7, 7
- Pentose and glucuronate interconversions: 6, 6
- Alanine and aspartate metabolism: 6, 6
- Galactose metabolism: 6, 7
- Thiamine metabolism: 6, 4
- Vitamin B6 metabolism: 5, 3
- Purine catabolism: 5, 6
- Pyrimidine catabolism: 5, 3
- Vitamin B2 metabolism: 5, 4
- Tyrosine metabolism: 4, 4
- Nucleotide salvage pathway: 4, 5
- Cholesterol metabolism: 4, 3
- Glutamate metabolism: 4, 6
- Lysine metabolism: 3, 2
- Histidine metabolism: 3, 3
- Urea cycle: 3, 2
- beta-Alanine metabolism: 2, 2
- Fatty acid oxidation: 2, 1
- Glutathione metabolism: 2, 6
- Nucleotide sugar metabolism: 2, 2
- tRNA Charging: 2, 2
- Squalene and cholesterol synthesis: 2, 2
- Sulfur metabolism: 2, 2
- Biotin metabolism: 1, 1
- Ascorbate and aldarate metabolism: 1, 1
- Tetrahydrobiopterin metabolism: 1, 1
- Glyoxylate and dicarboxylate metabolism: 1, 1
- Oxidative phosphorylation: 1, 1
- Miscellaneous: 1, 0
- Plant polysaccharide degradation: 1, 1
- Vitamin A metabolism: 1, 1
- ROS detoxification: 1, 1
- Others: 1, 1
- Unassigned: 1, 1
- CoA catabolism: 1, 1
- Bile acid synthesis: 1, 1

Biomass reaction biomass418: 0.0030965 10-Formyltetrahydrofolate + 0.0030965 2-Demethylmenaquinone 8 + 0.0030965 5-Methyltetrahydrofolate + 0.0030965 acyl carrier protein + 0.025011 Peptidoglycan polymer (n subunits) + 0.0030965 Adenosylcobalamin + 0.42793 L-alanine + 0.0030965 S-Adenosyl-L-methionine + 0.2467 L-argininium(1+) + 0.20083 L-asparagine + 0.20083 L-aspartate(1-) + 40.1102 ATP + 0.0030965 calcium(2+) + 0.0030965 Chloride + 0.010648 cardiolipin (tetraoctadecanoyl, n-C18:0) + 0.010648 cardiolipin (14-methyl-hexadecanoyl, anteiso-C17) + 0.010648 cardiolipin (15-methyl-hexadecanoyl, iso-C17) + 0.0030965 Coenzyme A + 0.0030965 Co2+ + 0.025011 core oligosaccharide lipid A + 0.084104 CTP + 0.0030965 Cu2+ + 0.076146 L-cysteine + 0.01352 dATP + 0.018519 dCTP + 0.018519 dGTP + DNA replication + 0.01352 dTTP + 0.0030965 Flavin adenine dinucleotide oxidized + 0.0030965 Fe2+ + 0.0030965 Fe3+ + 0.21909 L-glutamine + 0.21909 L-glutamate(1-) + 0.50987 Glycine + 0.0030965 Reduced glutathione + 0.13541 GTP + 35.5403 Water + 0.079264 L-histidine + 0.2418 L-isoleucine + 0.0030965 potassium + 0.37539 L-leucine + 0.28544 L-lysinium(1+) + 0.1278 L-methionine + 0.0030965 magnesium + 0.0030965 Mn2+ + 0.0030965 Menaquinone 8 + 0.0030965 Nicotinamide adenine dinucleotide + 0.0030965 Nicotinamide adenine dinucleotide phosphate + 0.010648 phosphatidylethanolamine (dioctadecanoyl, n-C18:0) + 0.010648 Phosphatidylethanolamine (14-methyl-hexadecanoyl, anteiso-C17) + 0.010648 Phosphatidylethanolamine (15-methyl-hexadecanoyl, iso-C17) + 0.010648 Phosphatidylglycerol (dioctadecanoyl, n-C18:0) + 0.010648 Phosphatidylglycerol (14-methyl-hexadecanoyl, anteiso-C17) + 0.010648 Phosphatidylglycerol (15-methyl-hexadecanoyl, iso-C17) + 0.15452 L-phenylalanine + 0.0030965 Protoheme + 0.18435 L-proline + Protein biosynthesis + 0.0030965 Putrescine + 0.0030965 Pyridoxal 5-phosphate + 0.0030965 Ubiquinone-8 + 0.0030965 Riboflavin + RNA transcription + 0.17946 L-serine + 0.0030965 Siroheme + 0.0030965 sulfate + 0.0030965 Spermidine + 0.0030965 5,6,7,8-Tetrahydrofolate + 0.0030965 Thiamine diphosphate + 0.21107 L-threonine + 0.047202 L-tryptophan + 0.12068 L-tyrosine + 0.025011 Undecaprenyl diphosphate + 0.090832 UTP + 0.35223 L-valine + 0.0030965 Zinc => 0.025011 Peptidoglycan polymer (n-1 subunits) + 40 ADP + 0.0030965 apoprotein + Produced biomass + 0.0030965 Cobinamide + 0.0030965 5,6-Dimethylbenzimidazole + 40 proton + 39.9969 hydrogenphosphate + 0.4846 Diphosphate